iJL197 (jclachance/iJL208): Cell Enveloppe Biosynthesis
Organism: an organism or community that the file does not name
8 reactions and 6 genes.

1. UTP-glucose-1-phosphate uridylyltransferase (irreversible) (GALUi), EC 2.7.7.64, 2.7.7.9
   D-Glucose 1-phosphate + H+ + UTP -> Diphosphate + UDPglucose  (cytosol)
   Genes: hit1 [Mfl245]

2. UDP glycosyltransferase M. florum (UGT_mf)
   1,2-Diacyl-sn-glycerol + GDP-D-mannose + 2 UDP-N-acetyl-D-glucosamine + 5 UDPglucose -> Capsular polysaccharide M. florum + GDP + 7 UDP  (cytosol)
   Genes: Mfl568

3. Capsular Polysaccharide flipase (Flipase_CPS_mf)
   Capsular polysaccharide M. florum [cytosol] -> Capsular polysaccharide M. florum [extracellular space]
   Genes: Mfl562

4. Phosphoglucomutase (PGCM), EC 5.4.2.2, 5.4.2.5
   D-Glucose 1-phosphate <-> D-Glucose 6-phosphate  (cytosol)
   Genes: Mfl120

5. Phosphomannomutase (PMANM), EC 5.4.2.8
   D-Mannose 1-phosphate <-> D-Mannose 6-phosphate  (cytosol)
   Genes: Mfl120

6. D-galactose transport via PEP:Pyr PTS (GALpts)
   D-galactose [extracellular space] + Phosphoenolpyruvate [cytosol] -> D-Galactose-6-phosphate [cytosol] + Pyruvate [cytosol]
   Genes: ptsG_1 [Mfl214] and Mfl565

7. Phosphogalactomutase (PGALM)
   D-Galactose-6-phosphate <-> Alpha-D-Galactose 1-phosphate  (cytosol)
   Genes: Mfl120

8. Galactose 1 phosphate uridylyltransferase (GALT), EC 2.7.7.10, 2.7.7.64
   Alpha-D-Galactose 1-phosphate + H+ + UTP -> Diphosphate + UDPgalactose  (cytosol)
   Genes: hit1 [Mfl245]